One subsystem of AGORA2 Bifidobacterium dentium ATCC 27679, a genome-scale metabolic model of Bifidobacterium dentium ATCC 27679, version 2.01: 22 reactions and 31 genes.

1. 5-deoxyadenosine nuclosidase
   5-Deoxyadenosine + H2O => 5-deoxyribose + Adenine  (cytosol)

2. acetylglutamate kinase, EC 2.7.2.8
   N-acetyl-L-glutamate(2-) + ATP => N-acetyl-L-gamma-glutamyl phosphate(3-) + ADP  (cytosol)
   Genes: 871562.3.1421_19.peg

3. N-acetylornithine carbamoyltransferase, EC 2.1.3.9
   N(2)-acetyl-L-ornithine + Carbamoyl phosphate => N-Acetyl-L-citrulline + phosphate  (cytosol)
   Genes: HMPREF0168_RS03345 or WP_003841749.1

4. acetylornithine transaminase, EC 2.6.1.11
   N(2)-acetyl-L-ornithine + 2-Oxoglutarate <=> 2-acetamido-5-oxopentanoate + L-glutamate  (cytosol)
   Genes: 871562.3.1420_7.peg

5. glutamate 5-kinase, EC 2.7.2.11
   ATP + L-glutamate => ADP + L-Glutamate 5-phosphate  (cytosol)
   Genes: 871562.3.357.peg

6. Glutamate-5-semialdehyde dehydrogenase, reversible, EC 1.2.1.41
   L-Glutamate 5-phosphate + H+ + NADPH <=> L-Glutamate 5-semialdehyde + NADP+ + phosphate  (cytosol)
   Genes: 871562.3.1453.peg

7. L-Ornithine:2-oxo-acid aminotransferase
   2-Oxocarboxylate + Ornithine <=> L-Glutamate 5-semialdehyde + H+ + L-2-Amino acid  (cytosol)
   Genes: WP_003842652.1

8. L-ornithine:2-oxoglutarate aminotransferase
   2-Oxoglutarate + Ornithine <=> 3,4-Dihydro-2H-Pyrrole-2-carboxylate + L-glutamate + H2O + H+  (cytosol)
   Genes: WP_003842652.1

9. Adenosylmethionine Decarboxylase, EC 4.1.1.50
   S-Adenosyl-L-methionine + H+ => S-Adenosylmethioninamine + CO2  (cytosol)

10. allophanate hydrolase, EC 3.5.1.54
   Allophanate + H2O + 3 H+ => 2 CO2 + 2 Ammonium  (cytosol)
   Genes: HMPREF0168_RS08850 and HMPREF0168_RS08850

11. L-Erythro-4-Hydroxyglutamate:2-Oxoglutarate Aminotransferase, EC 2.6.1.1
   2-Oxoglutarate + erythro-4-hydroxy-L-glutamate(1-) => 4-hydroxy-2-oxoglutarate(2-) + L-glutamate  (cytosol)
   Genes: WP_003842986.1 or HMPREF0168_RS07935 or WP_003842762.1 or HMPREF0168_RS03355 or HMPREF0168_RS07560 or HMPREF0168_RS00935 or WP_003842710.1 or HMPREF0168_RS09495 or HMPREF0168_RS07675 or WP_003843055.1 or HMPREF0168_RS06145

12. gamma-glutamyl-gamma aminobutyric acid dehydrogenase, EC 1.2.1.-
   gamma-glutamyl-gamma-butyraldehyde + H2O + NADP+ <=> gamma-glutamyl-gamma aminobutyric acid + 2 H+ + NADPH  (cytosol)
   Genes: HMPREF0168_RS08245 or WP_003842815.1

13. Gamma-glutamyl-gamma aminobutyric acid dehydrogenase, NAD, EC 1.2.1.-
   gamma-glutamyl-gamma-butyraldehyde + H2O + NAD+ <=> gamma-glutamyl-gamma aminobutyric acid + 2 H+ + NADH  (cytosol)
   Genes: HMPREF0168_RS08245 or WP_003842815.1

14. methylthioadenosine nucleosidase, EC 3.2.2.16
   5-Methylthioadenosine + H2O => 5-Methylthio-D-ribose + Adenine  (cytosol)
   Genes: (HMPREF0168_RS07505 or WP_003837455.1) and HMPREF0168_RS07505

15. L-ProlineNADP+ 5-oxidoreductase, EC 1.5.1.2
   NADP+ + L-proline <=> 1-Pyrroline-5-carboxylate + 2 H+ + NADPH  (cytosol)
   Genes: WP_003842373.1 or HMPREF0168_RS05595

16. L-ProlineNAD+ 5-Oxidoreductase, EC 1.5.1.2, 1.5.99.8
   NAD+ + L-proline => 1-Pyrroline-5-carboxylate + 2 H+ + NADH  (cytosol)
   Genes: HMPREF0168_RS05595 or WP_003842373.1

17. Spermidine:putrescine 4-aminobutyltransferase
   Putrescine + Spermidine <=> trimethylenediaminium + Homospermidine  (cytosol)
   Genes: WP_003842485.1 or (WP_003842385.1 or WP_003844903.1)

18. Putrescine:putrescine 4-aminobutyltransferase (ammonia-forming)
   2 Putrescine <=> Homospermidine + Ammonium  (cytosol)
   Genes: WP_003842485.1

19. 4-Guanidinobutanoate amidinohydrolase
   4-Guanidinobutanoate + H2O <=> 4-Aminobutanoate + Urea  (cytosol)
   Genes: WP_003842621.1

20. L-Arginine:glycine amidinotransferase
   4-Aminobutanoate + L-arginine <=> 4-Guanidinobutanoate + Ornithine  (cytosol)
   Genes: WP_003840161.1 or HMPREF0168_RS03350

21. ornithine transaminase, EC 2.6.1.13
   2-Oxoglutarate + Ornithine => L-Glutamate 5-semialdehyde + L-glutamate  (cytosol)
   Genes: WP_003842652.1

22. urease, EC 3.5.1.5
   H2O + 2 H+ + Urea => CO2 + 2 Ammonium  (cytosol)

Subsystem: Arginine and proline metabolism